One subsystem of Path2Models BMID000000141822, a genome-scale metabolic model of Delftia acidovorans (strain DSM 14801 / SPH-1): 3 reactions and 8 genes.
The model assigns no subsystems; reactions are grouped by the KEGG pathway of their KEGG reaction, so a group may be only a fragment of its pathway. Arrows are two-way because the pipeline did not curate directions.

1. D-alanine:D-alanine ligase (ADP-forming), EC 6.3.2.4
   H(+) + D-alanyl-D-alanine + ADP + phosphate <=> 2 D-alanine zwitterion + ATP  (intracellular)
   Genes: DACI_RS07385 [Daci_1472] or MetaCyc_GHK3_1492_MONOMER

2. alanine racemase, EC 5.1.1.1
   D-alanine zwitterion <=> L-alanine zwitterion  (intracellular)
   Genes: alr [Daci_0311] or MetaCyc_GHK3_311_MONOMER or MetaCyc_GHK3_2702_MONOMER or MetaCyc_GHK3_4340_MONOMER

3. D-Alanine:poly(ribitol phosphate) ligase (AMP-forming), EC 6.1.1.13
   H(+) + diphosphate(3-) + AMP + O-D-alanyl-poly(ribitol phosphate) <=> D-alanine zwitterion + poly(ribitol phosphate) + ATP  (intracellular)
   Genes: DACI_RS14740 [Daci_2937] or DACI_RS14745 [Daci_2938]

Subsystem: D-Alanine metabolism